SRR9205841.asm1 (Gibbons-Lab/2021_microbiome_course_data): Glycerolipid metabolism
Organism: an organism or community that the file does not name
4 reactions and 23 genes.
The model file names no subsystems; reactions are grouped by the subsystem or pathway that their identifiers have in BiGG, VMH, KEGG or MetaCyc, so a group may be only a fragment of its pathway.

reaction | equation | compartment | EC | gene rule | PMID
ALCD19y: Alcohol dehydrogenase  glycerol  NADP | D-Glyceraldehyde + H+ + Nicotinamide adenine dinucleotide phosphate - reduced <=> Glycerol + Nicotinamide adenine dinucleotide phosphate | cytosol | 1.1.1.2, 1.1.1.21, 1.1.1.372, 1.1.1.72 | k141_154_1 or k141_202_46 or k141_31_5 or k141_35_131 or k141_361_10 or k141_51_43 or k141_91_40 | -
GLYCDH: Glycerol dehydratase | Glycerol => 3-Hydroxypropanal + H2O | cytosol | 4.2.1.30 | (k141_194_10 and k141_194_11 and k141_194_9) or (k141_453_85 and k141_453_86 and k141_453_87) | -
DHAK: Dihydroxyacetone kinase | ATP + Dihydroxyacetone => ADP + Dihydroxyacetone phosphate + H+ | cytosol | 2.7.1.29 | k141_193_24 or k141_194_18 or k141_213_116 | -
GLYALDDr: D-Glyceraldehyde dehydrogenase | D-Glyceraldehyde + H2O + Nicotinamide adenine dinucleotide => (R)-Glycerate + 2 H+ + Nicotinamide adenine dinucleotide - reduced | cytosol | 1.2.1.3 | k141_140_29 or k141_279_41 or k141_281_37 or k141_31_6 or k141_354_30 or k141_362_23 or k141_433_8 | -

Genes: k141_154_1, k141_202_46, k141_31_5, k141_35_131, k141_361_10, k141_51_43, k141_91_40, k141_193_24, k141_194_18, k141_213_116, k141_140_29, k141_279_41, k141_281_37, k141_31_6, k141_354_30, k141_362_23, k141_433_8, k141_194_10, k141_194_11, k141_194_9, k141_453_85, k141_453_86, k141_453_87